# Phosphatidylcholine Biosynthesis PC(20:4(8Z,11Z,14Z,17Z)/24:0) (SMP0080808, PW081824)

Organism: Bos taurus
Category: Metabolite Pathway / Metabolic
Propagated by homology from SMP0014764

## Summary
Phosphatidylcholines (PC) are a class of phospholipids that incorporate a phosphocholine headgroup into a diacylglycerol backbone. They are the most abundant phospholipid in eukaryotic cell membranes and has both structural and signalling roles. In eukaryotes, there exist two phosphatidylcholine biosynthesis pathways: the Kennedy pathway and the methylation pathway. The Kennedy pathway begins with the direct phosphorylation of free choline into phosphocholine followed by conversion into CDP-choline and subsequently phosphatidylcholine. It is the major synthesis route in animals. The methylation pathway involves the 3 successive methylations of phosphatidylethanolamine to form phosphatidylcholine. The first reaction of the Kennedy pathway involves the cytosol-localized enzyme choline/ethanolamine kinase catalyzing the conversion of choline into phosphocholine. Second, choline-phosphate cytidylyltransferase, localized to the endoplasmic reticulum membrane, catalyzes the conversion of phosphocholine to CDP-choline. Last, choline/ethanolaminephosphotransferase catalyzes phosphatidylcholine biosynthesis from CDP-choline. It requires either magnesium or manganese ions as cofactors. A parallel Kennedy pathway forms phosphatidylethanolamine from ethanolamine - the only difference being a different enzyme, ethanolamine-phosphate cytidylyltransferase, catalyzing the second step. Phosphatidylethanolamine is also synthesized from phosphatidylserine in the mitochondrial membrane by phosphatidylserine decarboxylase. Phosphatidylethanolamine funnels into the methylation pathway in which phosphatidylethanolamine N-methyltransferase (PEMT) then catalyzes three sequential N-methylation steps to convert phosphatidylethanolamine to phosphatidylcholine. PEMT uses S-adenosyl-L-methionine as a methyl donor.

## Reactions and transport
1. PS(20:4(8Z,11Z,14Z,17Z)/24:0) => Carbon dioxide + PE(20:4(8Z,11Z,14Z,17Z)/24:0); catalyst: Phosphatidylserine decarboxylase proenzyme, mitochondrial (PISD)
2. Transport: PE(20:4(8Z,11Z,14Z,17Z)/24:0) [Endoplasmic Reticulum Membrane] => PE(20:4(8Z,11Z,14Z,17Z)/24:0) [Mitochondrial membrane]
3. Transport: PE(20:4(8Z,11Z,14Z,17Z)/24:0) [Mitochondrial Inner Membrane] => PE(20:4(8Z,11Z,14Z,17Z)/24:0) [Mitochondrial membrane]
4. S-Adenosylmethionine + PE(20:4(8Z,11Z,14Z,17Z)/24:0) => S-Adenosylhomocysteine + PE-NMe(20:4(8Z,11Z,14Z,17Z)/24:0); catalyst: Phosphatidylethanolamine N-methyltransferase (PEMT)
5. PE-NMe(20:4(8Z,11Z,14Z,17Z)/24:0) + S-Adenosylmethionine => S-Adenosylhomocysteine + PE-NMe2(20:4(8Z,11Z,14Z,17Z)/24:0); catalyst: Phosphatidylethanolamine N-methyltransferase (PEMT); EC 2.1.1.71
6. PE-NMe2(20:4(8Z,11Z,14Z,17Z)/24:0) + S-Adenosylmethionine => S-Adenosylhomocysteine + PC(20:4(8Z,11Z,14Z,17Z)/24:0); catalyst: Phosphatidylethanolamine N-methyltransferase (PEMT); EC 2.1.1.71
7. Transport: PC(20:4(8Z,11Z,14Z,17Z)/24:0) [Endoplasmic Reticulum Membrane] => PC(20:4(8Z,11Z,14Z,17Z)/24:0) [Mitochondrial membrane]
8. Ethanolamine + Adenosine triphosphate => Adenosine diphosphate + Hydrogen Ion + O-Phosphoethanolamine; catalyst: Choline kinase alpha (CHKA); EC 2.7.1.82
9. Cytidine triphosphate + O-Phosphoethanolamine => CDP-Ethanolamine + Pyrophosphate; catalyst: Ethanolamine-phosphate cytidylyltransferase (PCYT2); EC 2.7.7.14
10. CDP-Ethanolamine + DG(20:4(8Z,11Z,14Z,17Z)/24:0/0:0) => Cytidine monophosphate + PE(20:4(8Z,11Z,14Z,17Z)/24:0); catalyst: Ethanolaminephosphotransferase 1 (SELENOI)
11. Choline + Adenosine triphosphate => Adenosine diphosphate + Phosphorylcholine; catalyst: Choline kinase alpha (CHKA)
12. Cytidine triphosphate + Phosphorylcholine => CDP-Choline + Pyrophosphate; catalyst: Ethanolamine-phosphate cytidylyltransferase (PCYT2); EC 2.7.7.15
13. DG(20:4(8Z,11Z,14Z,17Z)/24:0/0:0) + CDP-Choline => Cytidine monophosphate + PC(20:4(8Z,11Z,14Z,17Z)/24:0) + Hydrogen Ion; catalyst: Ethanolaminephosphotransferase 1 (SELENOI)

## Proteins
Phosphatidylethanolamine N-methyltransferase (PEMT, Q7YRH6); Phosphatidylserine decarboxylase proenzyme, mitochondrial (PISD, Q58DH2); Ethanolamine-phosphate cytidylyltransferase (PCYT2, Q5EA75); Choline kinase alpha (CHKA, F1MI39); Ethanolaminephosphotransferase 1 (SELENOI, Q17QM4)

## Metabolites
Adenosine diphosphate; Adenosine triphosphate; CDP-Choline; CDP-Ethanolamine; Carbon dioxide; Choline; Cytidine monophosphate; Cytidine triphosphate; DG(20:4(8Z,11Z,14Z,17Z)/24:0/0:0); Ethanolamine; Hydrogen Ion; O-Phosphoethanolamine; PC(20:4(8Z,11Z,14Z,17Z)/24:0); PE(20:4(8Z,11Z,14Z,17Z)/24:0); PE-NMe(20:4(8Z,11Z,14Z,17Z)/24:0); PE-NMe2(20:4(8Z,11Z,14Z,17Z)/24:0); PS(20:4(8Z,11Z,14Z,17Z)/24:0); Phosphorylcholine; Pyrophosphate; S-Adenosylhomocysteine; S-Adenosylmethionine

## References
PMID 16305752, PMID 19393038, PMID 6859873